sucrose degradation III (sucrose invertase) in Phycisphaera mikurensis
Subsystem of Phycisphaera-mikurensis (paromita98/RECONSTRUCTION-OF-GENOME-SCALE-METABOLIC-MODEL), a genome-scale metabolic model of Phycisphaera mikurensis. It holds 9 reactions and 2 genes.

- H2O + Sucrose => D-Glucose + D-Fructose in the cytosol. sucrose glucohydrolase (EC 3.2.1.26, 3.2.1.48), encoded by NC_017080_1_1105385_1106281. KEGG R00801, R06087; MetaNetX MNXR104638.
- ATP + D-Glucose => H+ + ADP + D-glucose-6-phosphate in the cytosol. ATP:D-glucose 6-phosphotransferase (EC 2.7.1.1, 2.7.1.2), no gene assigned. KEGG R00299; MetaNetX MNXR100612.
- D-glucose-6-phosphate <=> D-fructose-6-phosphate in the cytosol. D-glucose-6-phosphate aldose-ketose-isomerase (EC 5.3.1.9), encoded by NC_017080_1_3277846_3279411. KEGG R00771; MetaNetX MNXR106678.
- beta-D-Glucose 6-phosphate <=> D-fructose-6-phosphate in the cytosol. beta-D-Glucose 6-phosphate ketol-isomerase (EC 5.3.1.9), encoded by NC_017080_1_3277846_3279411.
- D-glucose-6-phosphate <=> beta-D-Glucose 6-phosphate in the cytosol. alpha-D-Glucose 6-phosphate ketol-isomerase (EC 5.3.1.9), encoded by NC_017080_1_3277846_3279411.
- beta-D-Glucose + ATP => H+ + ADP + beta-D-Glucose 6-phosphate in the cytosol. ATP:beta-D-glucose 6-phosphotransferase (EC 2.7.1.1, 2.7.1.2), no gene assigned. KEGG R01600; MetaNetX MNXR107081.
- H2O + Sucrose => ALPHA-D-GLUCOSE + FRUCTOSE in the cytosol. sucrose alpha-glucohydrolase (EC 3.2.1.26, 3.2.1.48), encoded by NC_017080_1_1105385_1106281.
- ATP + ALPHA-D-GLUCOSE => H+ + ADP + 6-O-phosphonato-alpha-D-glucopyranose in the cytosol. ATP:alpha-D-glucose 6-phosphotransferase (EC 2.7.1.1, 2.7.1.2), no gene assigned.
- 6-O-phosphonato-alpha-D-glucopyranose <=> 6-O-phosphonato-beta-D-fructofuranose in the cytosol. alpha-D-Glucose 6-phosphate ketol-isomerase (EC 5.3.1.9), encoded by NC_017080_1_3277846_3279411.

Genes: NC_017080_1_3277846_3279411, NC_017080_1_1105385_1106281